Phenylalanine metabolism in Corynebacterium diphtheriae (strain ATCC 700971 / NCTC 13129 / Biotype gravis)
Subsystem of Path2Models BMID000000141181, a genome-scale metabolic model of Corynebacterium diphtheriae (strain ATCC 700971 / NCTC 13129 / Biotype gravis). It holds 6 reactions and 5 genes.
The model assigns no subsystems; reactions are grouped by the KEGG pathway of their KEGG reaction, so a group may be only a fragment of its pathway. Arrows are two-way because the pipeline did not curate directions.

- 2-oxoglutarate + L-phenylalanine <=> keto-phenylpyruvate + L-glutamate in the intracellular. L-Phenylalanine:2-oxoglutarate aminotransferase (EC 2.6.1.1, 2.6.1.24, 2.6.1.42, 2.6.1.5, 2.6.1.57, 2.6.1.58, 2.6.1.60, 2.6.1.7, 2.6.1.9), encoded by DIP0178 or DIP1565 or DIP1681.
- H2O + NAD(+) + L-phenylalanine <=> H(+) + NADH(2-) + NH4(+) + keto-phenylpyruvate in the intracellular. L-phenylalanine:NAD+ oxidoreductase (deaminating) (EC 1.4.1.20, 1.4.1.9), encoded by DIP0178 or DIP1565 or DIP1681.
- H2O + dioxygen + L-phenylalanine <=> NH4(+) + keto-phenylpyruvate + hydrogen peroxide in the intracellular. L-Phenylalanine:oxygen oxidoreductase (deaminating) (EC 1.4.3.2), encoded by DIP0178 or DIP1565 or DIP1681.
- pyruvate + L-phenylalanine <=> keto-phenylpyruvate + L-alanine zwitterion in the intracellular. L-phenylalanine:pyruvate aminotransferase (EC 2.6.1.58), encoded by DIP0178 or DIP1565 or DIP1681.
- benzoate + glycine <=> N-benzoylglycine + H2O in the intracellular. N-Benzoylglycine amidohydrolase (EC 3.5.1.32), encoded by DIP1551.
- H2O + 2,3-didehydroadipoyl-CoA <=> 3-hydroxyadipyl-CoA in the intracellular. (3S)-3-hydroxyacyl-CoA hydro-lyase (EC 4.2.1.17), encoded by DIP0789.

Genes: DIP0178, DIP1565, DIP1681, DIP1551, DIP0789